EMBL GEMs Vibrio fluvialis ATCC 33809: Glycine and Serine Metabolism
Organism: Vibrio fluvialis ATCC 33809
9 reactions and 16 genes.
The model file names no subsystems; reactions are grouped by the subsystem or pathway that their identifiers have in BiGG, VMH, KEGG or MetaCyc, so a group may be only a fragment of its pathway.

1. Glycerate kinase, EC 2.7.1.31
   ATP + (R)-Glycerate → D-Glycerate 2-phosphate + ADP + H+  (cytosol)
   Genes: AL536_RS28640 [WP_020329856_1]

2. Phosphoglycerate dehydrogenase, EC 1.1.1.95
   3-Phospho-D-glycerate + NAD+ → 3-Phosphohydroxypyruvate + H+ + NADH  (cytosol)
   Genes: serA [WP_024373485_1] or AL536_RS27085 [WP_061055718_1]

3. Phosphoserine transaminase, EC 2.6.1.52
   3-Phosphohydroxypyruvate + L-Glutamate → 2-Oxoglutarate + O-Phospho-L-serine  (cytosol)
   Genes: serC [WP_020327708_1]

4. Phosphoserine phosphatase (L-serine), EC 3.1.3.3
   H2O + O-Phospho-L-serine → Phosphate + L-Serine  (cytosol)
   Genes: AL536_RS29620 [WP_061055974_1] or serB [WP_061056848_1]

5. Glycine hydroxymethyltransferase, reversible, EC 2.1.2.1
   L-Serine + 5,6,7,8-Tetrahydrofolate ⇌ Glycine + H2O + 5,10-Methylenetetrahydrofolate  (cytosol)
   Genes: glyA [WP_020328012_1] or AL536_RS24495 [WP_024375291_1]

6. Glycine C-acetyltransferase, EC 2.3.1.37
   Acetyl-CoA + Glycine ⇌ L-2-Amino-3-oxobutanoate + CoA  (cytosol)
   Genes: AL536_RS28515 [WP_020332487_1] or cqsA [WP_061055705_1]

7. L-serine deaminase, EC 4.3.1.19
   L-Serine → Ammonium + Pyruvate  (cytosol)
   Genes: AL536_RS38420 [WP_020327839_1] or AL536_RS30140 [WP_061056025_1] or AL536_RS35710 [WP_061056469_1] or ilvA [WP_061057050_1]

8. D-serine deaminase, EC 4.3.1.18
   D-Serine → Ammonium + Pyruvate  (cytosol)
   Genes: dsdA [WP_061055349_1]

9. L-threonine dehydrogenase, EC 1.1.1.103
   NAD+ + L-Threonine → L-2-Amino-3-oxobutanoate + H+ + NADH  (cytosol)
   Genes: tdh [WP_024374360_1]

Genes: glyA, AL536_RS24495, AL536_RS28515, cqsA, AL536_RS28640, serA, AL536_RS27085, serC, AL536_RS29620, serB, dsdA, AL536_RS38420, AL536_RS30140, AL536_RS35710, ilvA, tdh